trehalose degradation III in an organism or community that the file does not name
Subsystem of filtered-Reactions.tbl (DriesClose/Validation-PaRMMoSaHN), a genome-scale metabolic model of an organism or community that the file does not name. It holds 4 reactions and 3 genes.

reaction | equation | compartment | EC | gene rule | PMID
trehalose 6-phosphate:phosphate b-D-glucosyltransferase | Phosphate + Trehalose 6-phosphate -> D-glucose-6-phosphate + beta-D-Glucose 1-phosphate | cytosol | 2.4.1.216 | KDHFCO_02365 or KDHFCO_03935 | -
beta-D-Glucose 1-phosphate 1,6-phosphomutase | beta-D-Glucose 1-phosphate <-> beta-D-Glucose 6-phosphate | cytosol | 5.4.2.6 | KDHFCO_02370 | -
trehalose 6-phosphate:phosphate b-D-glucosyltransferase | Phosphate + Trehalose 6-phosphate -> beta-D-Glucose 1-phosphate + 6-O-phosphonato-alpha-D-glucopyranose | cytosol | 2.4.1.216 | KDHFCO_02365 or KDHFCO_03935 | -
trehalose 6-phosphate:phosphate beta-D-glucosyltransferase | Phosphate + Trehalose 6-phosphate -> beta-D-Glucose 1-phosphate + beta-D-Glucose 6-phosphate | cytosol | 2.4.1.216 | KDHFCO_02365 or KDHFCO_03935 | -